Clostridioides_9 (cgj-tang/MAMBO_MCMC_run): Phenylalanine, tyrosine and tryptophan biosynthesis
Organism: an organism or community that the file does not name
11 reactions and 14 genes.
The model file names no subsystems; reactions are grouped by the subsystem or pathway that their identifiers have in BiGG, VMH, KEGG or MetaCyc, so a group may be only a fragment of its pathway.

1. Phosphoenolpyruvate:D-erythrose-4-phosphate (rxn01332_c0), EC 2.5.1.54, 4.1.2.15
   H2O + Phosphoenolpyruvate + D-Erythrose4-phosphate -> Phosphate + H+ + DAHP  (cytosol_0)
   Genes: ((kb|g.3022.peg.916) or (kb|g.3022.peg.1515)) and unknown genes

2. 2-Dehydro-3-deoxy-D-arabino-heptonate 7-phosphate phosphate-lyase (rxn02212_c0), EC 4.2.3.4
   DAHP -> Phosphate + H+ + 5-Dehydroquinate  (cytosol_0)
   Genes: kb|g.3022.peg.1168

3. 3-Dehydroquinate hydro-lyase (rxn02213_c0), EC 4.2.1.10
   5-Dehydroquinate -> H2O + 3-Dehydroshikimate  (cytosol_0)
   Genes: kb|g.3022.peg.1446

4. Shikimate:NADP+ 5-oxidoreductase (rxn01740_c0), EC 1.1.1.25, 1.1.1.282
   NADP + Shikimate <-> NADPH + H+ + 3-Dehydroshikimate  (cytosol_0)
   Genes: (kb|g.3022.peg.2062) or (kb|g.3022.peg.1001)

5. L-Aspartate:2-oxoglutarate aminotransferase (rxn01270_c0), EC 2.6.1.57, 2.6.1.78
   Oxaloacetate + Pretyrosine <-> L-Aspartate + Prephenate  (cytosol_0)
   Genes: ((kb|g.3022.peg.2591) or (kb|g.3022.peg.1003)) or (kb|g.3022.peg.1280)

6. Prephenate hydro-lyase (decarboxylating) (rxn01000_c0), EC 4.2.1.51, 4.2.1.91
   H+ + Prephenate -> H2O + CO2 + Phenylpyruvate  (cytosol_0)
   Genes: kb|g.3022.peg.1581

7. Prephenate:NADP+ oxidoreductase(decarboxylating) (rxn01269_c0), EC 1.3.1.13
   NADP + Prephenate -> NADPH + CO2 + p-hydroxyphenylpyruvate  (cytosol_0)
   Genes: kb|g.3022.peg.1266

8. Prephenate:NAD+ oxidoreductase(decarboxylating) (rxn01268_c0), EC 1.3.1.12
   NAD + Prephenate -> NADH + CO2 + p-hydroxyphenylpyruvate  (cytosol_0)
   Genes: kb|g.3022.peg.1266

9. ATP:shikimate 3-phosphotransferase (rxn01739_c0), EC 2.7.1.71
   ATP + Shikimate <-> ADP + 3-phosphoshikimate  (cytosol_0)
   Genes: kb|g.3022.peg.1869

10. Phosphoenolpyruvate:3-phosphoshikimate (rxn02476_c0), EC 2.5.1.19
   Phosphoenolpyruvate + 3-phosphoshikimate <-> Phosphate + H+ + 5-O--1-Carboxyvinyl-3-phosphoshikimate  (cytosol_0)
   Genes: kb|g.3022.peg.1207

11. 5-O-(1-Carboxyvinyl)-3-phosphoshikimate phosphate-lyase (rxn01255_c0), EC 4.2.3.5
   5-O--1-Carboxyvinyl-3-phosphoshikimate -> Phosphate + H+ + Chorismate  (cytosol_0)
   Genes: kb|g.3022.peg.1685